Selenocompound metabolism - Pseudoalteromonas sp. CuT4-3
KEGG pathway pscu00450
Organism: Pseudoalteromonas sp. CuT4-3 (Prokaryotes > Bacteria > other Gammaproteobacteria > Pseudoalteromonas)
The steps and any description are KEGG's general ones. This genome's genes are matched to them by orthology.
Only part of this genome's gene assignments is listed here.
Class: Metabolism > Metabolism of other amino acids

[Reactions]
  Selenate => Adenylyl selenate. ATP + Selenate <=> Diphosphate + Adenylyl selenate (R04929, EC 2.7.7.4). Catalysed by sulfate adenylyltransferase subunit 2: cysD (VOI46_01410), cysD (VOI46_02360).
  Selenite => Hydrogen selenide. Hydrogen selenide + 3 NADP+ + 3 H2O <=> Selenite + 3 NADPH + 5 H+ (R03596, EC 1.8.1.9). Catalysed by thioredoxin reductase (NADPH): trxB (VOI46_08800).
  Methylselenic acid => Methaneselenol. 2 NADPH + 2 H+ + Methylselenic acid <=> 2 NADP+ + 2 H2O + Methaneselenol (R09372, EC 1.8.1.9). Catalysed by thioredoxin reductase (NADPH): trxB.
